phosphatidate biosynthesis (yeast) in Stanieria cyanosphaera
Subsystem of Stanieria-Cyanosphaera (paromita98/RECONSTRUCTION-OF-GENOME-SCALE-METABOLIC-MODEL), a genome-scale metabolic model of Stanieria cyanosphaera. It holds 18 reactions and 2 genes.

1. sn-Glycerol-3-phosphate:NAD+ 2-oxidoreductase (rxn00611_c0), EC 1.1.1.8
   H+ + NADH + Glycerone-phosphate => NAD + Glycerol-3-phosphate  (cytosol)
   Genes: NC_019748_1_3718543_3719454

2. Acyl-CoA:2-acyl-sn-glycerol-3-phosphate O-acyltransferase (rxn06141_c0), EC 2.3.1.51
   Acyl-CoA + 2-Acyl-sn-glycerol 3-phosphate => H+ + CoA + 1,2-diacyl-sn-glycerol 3-phosphate  (cytosol)
   Genes: NC_019748_1_3437989_3438633

3. 1-tetradecanoyl-sn-glycerol 3-phosphate O-acyltransferase (n-C12:0) (rxn08083_c0), EC 2.3.1.51
   H+ + Dodecanoyl-ACP + 1-dodecanoyl-sn-glycerol 3-phosphate => ACP + 1,2-didodecanoyl-sn-glycerol 3-phosphate  (cytosol)
   Genes: NC_019748_1_3437989_3438633

4. 1-tetradecanoyl-sn-glycerol 3-phosphate O-acyltransferase (n-C14:0) (rxn08084_c0), EC 2.3.1.51
   H+ + Myristoyl-ACP + 1-tetradecanoyl-sn-glycerol 3-phosphate <=> ACP + 1,2-ditetradecanoyl-sn-glycerol 3-phosphate  (cytosol)
   Genes: NC_019748_1_3437989_3438633

5. 1-tetradec-7-enoyl-sn-glycerol 3-phosphate O-acyltransferase (n-C14:1) (rxn08085_c0), EC 2.3.1.51
   Tetradecenoyl-ACP + 1-tetradec-7-enoyl-sn-glycerol 3-phosphate => ACP + 1,2-ditetradec-7-enoyl-sn-glycerol 3-phosphate  (cytosol)
   Genes: NC_019748_1_3437989_3438633

6. 1-hexadecanoyl-sn-glycerol 3-phosphate O-acyltransferase (n-C16:0) (rxn08086_c0), EC 2.3.1.51
   Palmitoyl-ACP + 1-hexadecanoyl-sn-glycerol 3-phosphate => ACP + 1,2-dihexadecanoyl-sn-glycerol 3-phosphate  (cytosol)
   Genes: NC_019748_1_3437989_3438633

7. 1-hexadec-7-enoyl-sn-glycerol 3-phosphate O-acyltransferase (n-C16:1) (rxn08087_c0), EC 2.3.1.51
   Hexadecenoyl-ACP + 1-hexadec-9-enoyl-sn-glycerol 3-phosphate => ACP + 1,2-dihexadec-9-enoyl-sn-glycerol 3-phosphate  (cytosol)
   Genes: NC_019748_1_3437989_3438633

8. 1-octadecanoyl-sn-glycerol 3-phosphate O-acyltransferase (n-C18:0) (rxn08088_c0), EC 2.3.1.51
   H+ + Octadecanoyl-ACP + 1-octadecanoyl-sn-glycerol 3-phosphate => ACP + 1,2-dioctadecanoyl-sn-glycerol 3-phosphate  (cytosol)
   Genes: NC_019748_1_3437989_3438633

9. 1-octadec-7-enoyl-sn-glycerol 3-phosphate O-acyltransferase (n-C18:1) (rxn08089_c0), EC 2.3.1.51
   Octadecenoyl-ACP + 1-octadec-11-enoyl-sn-glycerol 3-phosphate => ACP + 1,2-dioctadec-11-enoyl-sn-glycerol 3-phosphate  (cytosol)
   Genes: NC_019748_1_3437989_3438633

10. palmitoyl-1-acylglycerol-3-phosphate O-acyltransferase (rxn10211_c0), EC 2.3.1.51
   Palmitoyl-CoA + 1-hexadecanoyl-sn-glycerol 3-phosphate => CoA + 1,2-dihexadecanoyl-sn-glycerol 3-phosphate  (cytosol)
   Genes: NC_019748_1_3437989_3438633

11. myristoyl-1-acylglycerol-3-phosphate O-acyltransferase (rxn10212_c0), EC 2.3.1.51
   H+ + Myristoyl-CoA + 1-tetradecanoyl-sn-glycerol 3-phosphate => CoA + 1,2-ditetradecanoyl-sn-glycerol 3-phosphate  (cytosol)
   Genes: NC_019748_1_3437989_3438633

12. stearoyl-1-acylglycerol-3-phosphate O-acyltransferase (rxn10213_c0), EC 2.3.1.51
   H+ + strcoa + 1-octadecanoyl-sn-glycerol 3-phosphate => CoA + 1,2-dioctadecanoyl-sn-glycerol 3-phosphate  (cytosol)
   Genes: NC_019748_1_3437989_3438633

13. isoheptadecanoyl-1-acylglycerol-3-phosphate O-acyltransferase (rxn10214_c0), EC 2.3.1.51
   fa11coa + 1-isoheptadecanoyl-sn-glycerol 3-phosphate => H+ + CoA + 1,2-diisoheptadecanoyl-sn-glycerol 3-phosphate  (cytosol)
   Genes: NC_019748_1_3437989_3438633

14. anteisoheptadecanoyl-1-acylglycerol-3-phosphate O-acyltransferase (rxn10215_c0), EC 2.3.1.51
   fa12coa + 1-anteisoheptadecanoyl-sn-glycerol 3-phosphate => H+ + CoA + 1,2-dianteisoheptadecanoyl-sn-glycerol 3-phosphate  (cytosol)
   Genes: NC_019748_1_3437989_3438633

15. isotetradecanoyl-1-acylglycerol-3-phosphate O-acyltransferase (rxn10216_c0), EC 2.3.1.51
   fa1coa + 1-isotetradecanoyl-sn-glycerol 3-phosphate => H+ + CoA + 1,2-diisotetradecanoyl-sn-glycerol 3-phosphate  (cytosol)
   Genes: NC_019748_1_3437989_3438633

16. isopentadecanoyl-1-acylglycerol-3-phosphate O-acyltransferase (rxn10217_c0), EC 2.3.1.51
   fa3coa + 1-isopentadecanoyl-sn-glycerol 3-phosphate => H+ + CoA + 1,2-diisopentadecanoyl-sn-glycerol 3-phosphate  (cytosol)
   Genes: NC_019748_1_3437989_3438633

17. anteisopentadecanoyl-1-acylglycerol-3-phosphate O-acyltransferase (rxn10218_c0), EC 2.3.1.51
   fa4coa + 1-anteisopentadecanoyl-sn-glycerol 3-phosphate => H+ + CoA + 1,2-dianteisopentadecanoyl-sn-glycerol 3-phosphate  (cytosol)
   Genes: NC_019748_1_3437989_3438633

18. isohexadecanoyl-1-acylglycerol-3-phosphate O-acyltransferase (rxn10219_c0), EC 2.3.1.51
   fa6coa + 1-isohexadecanoyl-sn-glycerol 3-phosphate => H+ + CoA + 1,2-diisohexadecanoyl-sn-glycerol 3-phosphate  (cytosol)
   Genes: NC_019748_1_3437989_3438633